A KEGG organism pathway
Organism: Vibrio cholerae O1 2010EL-1786 (Prokaryotes > Bacteria > other Gammaproteobacteria > Vibrio)
Projected from a reference pathway through KEGG orthologs, so not all of it need apply to this organism.
Only part of this genome's gene assignments is listed here.

Reaction sequence 1:
(1) L-Aspartate => 4-Phospho-L-aspartate. ATP + L-Aspartate <=> ADP + 4-Phospho-L-aspartate (R00480, EC 2.7.2.4). Catalysed by aspartate kinase: lysC (Vch1786_I2701), Vch1786_I2852, Vch1786_II0512; bifunctional aspartokinase / homoserine dehydrogenase 1: thrA (Vch1786_I1853); bifunctional aspartokinase / homoserine dehydrogenase 2: metL (Vch1786_I2177).
(2) 4-Phospho-L-aspartate => L-Aspartate 4-semialdehyde. L-Aspartate 4-semialdehyde + Orthophosphate + NADP+ <=> 4-Phospho-L-aspartate + NADPH + H+ (R02291, EC 1.2.1.11). Catalysed by aspartate-semialdehyde dehydrogenase: asd (Vch1786_I1527), Vch1786_I1598.
(3) L-Aspartate 4-semialdehyde <=> L-Homoserine. L-Homoserine + NAD+ <=> L-Aspartate 4-semialdehyde + NADH + H+ (R01773, EC 1.1.1.3). Catalysed by bifunctional aspartokinase / homoserine dehydrogenase 1: thrA; bifunctional aspartokinase / homoserine dehydrogenase 2: metL. Alternatively: L-Homoserine + NADP+ <=> L-Aspartate 4-semialdehyde + NADPH + H+ (R01775, EC 1.1.1.3). Catalysed by bifunctional aspartokinase / homoserine dehydrogenase 1: thrA; bifunctional aspartokinase / homoserine dehydrogenase 2: metL.
(4) L-Homoserine => O-Phospho-L-homoserine. ATP + L-Homoserine <=> ADP + O-Phospho-L-homoserine (R01771, EC 2.7.1.39). Catalysed by homoserine kinase: Vch1786_I1852.
(5) O-Phospho-L-homoserine => L-Threonine. O-Phospho-L-homoserine + H2O <=> L-Threonine + Orthophosphate (R01466, EC 4.2.3.1). Catalysed by threonine synthase: Vch1786_I1851.

Reaction sequence 2 (genes listed for only part of it):
(1) L-Aspartate => 4-Phospho-L-aspartate. Reaction R00480 (lysC, Vch1786_I2852, Vch1786_II0512, thrA, metL), as in step 1 of reaction sequence 1.
(2) 4-Phospho-L-aspartate => L-Aspartate 4-semialdehyde. Reaction R02291 (asd, Vch1786_I1598), as in step 2 of reaction sequence 1.
(3) L-Aspartate 4-semialdehyde => L-2,4-Diaminobutanoate. Reaction R06977.
(4) L-2,4-Diaminobutanoate => N(gamma)-Acetyldiaminobutyrate. L-2,4-Diaminobutanoate + Acetyl-CoA <=> N(gamma)-Acetyldiaminobutyrate + CoA (R06978, EC 2.3.1.178). Catalysed by L-2,4-diaminobutyric acid acetyltransferase: Vch1786_II0515.
(5) N(gamma)-Acetyldiaminobutyrate => Ectoine. N(gamma)-Acetyldiaminobutyrate <=> H2O + Ectoine (R06979, EC 4.2.1.108). Catalysed by L-ectoine synthase: ectC (Vch1786_II0513).

Reaction sequence 3:
(1) 3-Phospho-D-glycerate <=> 3-Phosphonooxypyruvate. 3-Phospho-D-glycerate + NAD+ <=> 3-Phosphonooxypyruvate + NADH + H+ (R01513, EC 1.1.1.95). Catalysed by D-3-phosphoglycerate dehydrogenase / 2-oxoglutarate reductase: serA (Vch1786_I1970), Vch1786_II0313.
(2) 3-Phosphonooxypyruvate <=> O-Phospho-L-serine. O-Phospho-L-serine + 2-Oxoglutarate <=> 3-Phosphonooxypyruvate + L-Glutamate (R04173, EC 2.6.1.52). Catalysed by phosphoserine aminotransferase: serC (Vch1786_I0662).
(3) O-Phospho-L-serine => L-Serine. O-Phospho-L-serine + H2O <=> L-Serine + Orthophosphate (R00582, EC 3.1.3.3). Catalysed by phosphoserine phosphatase: serB (Vch1786_I1835).

Reaction sequence 4:
(1) Glycine + Lipoylprotein <=> [Protein]-S8-aminomethyldihydrolipoyllysine + CO2 (R03425, EC 1.4.4.2). Catalysed by glycine cleavage system P protein (glycine dehydrogenase): Vch1786_II0021.
(2) [Protein]-S8-aminomethyldihydrolipoyllysine + Tetrahydrofolate <=> Dihydrolipoylprotein + 5,10-Methylenetetrahydrofolate + Ammonia (R04125, EC 2.1.2.10). Catalysed by glycine cleavage system T protein (aminomethyltransferase): gcvT (Vch1786_II0026).
(3) Dihydrolipoylprotein => Lipoylprotein. Dihydrolipoylprotein + NAD+ <=> Lipoylprotein + NADH + H+ (R03815, EC 1.8.1.4). Catalysed by dihydrolipoyl dehydrogenase: lpdA (Vch1786_I1902), Vch1786_I2133.
(4) From the substrate of step 2: Glycine + Tetrahydrofolate => Ammonia + 5,10-Methylenetetrahydrofolate. Glycine + Tetrahydrofolate + NAD+ <=> 5,10-Methylenetetrahydrofolate + Ammonia + CO2 + NADH + H+ (R01221, EC 1.4.1.27). Catalysed by glycine cleavage system P protein (glycine dehydrogenase): Vch1786_II0021; dihydrolipoyl dehydrogenase: lpdA, Vch1786_I2133; glycine cleavage system T protein (aminomethyltransferase): gcvT; glycine cleavage system H protein: gcvH (Vch1786_II0023).

Further reactions:
* Glycine <=> L-Serine. 5,10-Methylenetetrahydrofolate + Glycine + H2O <=> Tetrahydrofolate + L-Serine (R00945, EC 2.1.2.1). Catalysed by glycine hydroxymethyltransferase: glyA (Vch1786_I0446), Vch1786_II0024.
* L-Serine => Pyruvate. L-Serine <=> Pyruvate + Ammonia (R00220, EC 4.3.1.17, 4.3.1.19). Catalysed by L-serine dehydratase: Vch1786_I0802, Vch1786_II0349; threonine dehydratase: ilvA (Vch1786_I2385).
* L-Threonine <=> Glycine. L-Threonine <=> Glycine + Acetaldehyde (R00751, EC 4.1.2.48). Catalysed by threonine aldolase: ybjU (Vch1786_II0454).
* Glycine <=> L-2-Amino-3-oxobutanoic acid. Acetyl-CoA + Glycine <=> CoA + L-2-Amino-3-oxobutanoic acid (R00371, EC 2.3.1.29). Catalysed by glycine C-acetyltransferase: kbl (Vch1786_II0572).
* Glycine <=> Glyoxylate. Glycine + 2-Oxoglutarate <=> Glyoxylate + L-Glutamate (R00372, EC 2.6.1.44). Catalysed by alanine-glyoxylate transaminase / serine-glyoxylate transaminase / serine-pyruvate transaminase: Vch1786_I2702.
* Glycine <=> L-Allothreonine. L-Allothreonine <=> Glycine + Acetaldehyde (R06171, EC 4.1.2.48). Catalysed by threonine aldolase: ybjU.
* L-Threonine => 2-Oxobutanoate. L-Threonine <=> 2-Oxobutanoate + Ammonia (R00996, EC 4.3.1.19). Catalysed by threonine dehydratase: ilvA.
* L-Threonine => L-2-Amino-3-oxobutanoic acid. L-Threonine + NAD+ <=> L-2-Amino-3-oxobutanoic acid + NADH + H+ (R01465, EC 1.1.1.103). Catalysed by threonine 3-dehydrogenase: tdh (Vch1786_II0571).
* L-Serine <=> Hydroxypyruvate. L-Serine + Pyruvate <=> Hydroxypyruvate + L-Alanine (R00585, EC 2.6.1.51). Catalysed by alanine-glyoxylate transaminase / serine-glyoxylate transaminase / serine-pyruvate transaminase: Vch1786_I2702.
* L-Serine <=> Glycine. L-Serine + Glyoxylate <=> Hydroxypyruvate + Glycine (R00588, EC 2.6.1.45). Catalysed by alanine-glyoxylate transaminase / serine-glyoxylate transaminase / serine-pyruvate transaminase: Vch1786_I2702.
* L-Serine <=> D-Serine (R00589, EC 5.1.1.10). Catalysed by amino-acid racemase: alr (Vch1786_I0814).
* D-Serine <=> Pyruvate. D-Serine <=> Pyruvate + Ammonia (R00221, EC 4.3.1.18). Catalysed by D-serine dehydratase: dsdA (Vch1786_II0563).
* L-Serine => Phosphatidylserine. CDP-diacylglycerol + L-Serine <=> CMP + Phosphatidylserine (R01800, EC 2.7.8.8). Catalysed by CDP-diacylglycerol---serine O-phosphatidyltransferase: pssA (Vch1786_I2605).
* L-Serine => L-Tryptophan. L-Serine + Indoleglycerol phosphate <=> L-Tryptophan + D-Glyceraldehyde 3-phosphate + H2O (R02722, EC 4.2.1.20). Catalysed by tryptophan synthase alpha chain: trpA (Vch1786_I0673); tryptophan synthase beta chain: Vch1786_I0674.
* D-Glycerate <=> Hydroxypyruvate. D-Glycerate + NAD+ <=> Hydroxypyruvate + NADH + H+ (R01388, EC 1.1.1.29). Catalysed by glycerate dehydrogenase: Vch1786_I2000.
* D-Glycerate => 2-Phospho-D-glycerate. D-Glycerate + ATP <=> 2-Phospho-D-glycerate + ADP (R08572, EC 2.7.1.165). Catalysed by glycerate 2-kinase: Vch1786_II0589.
* 2-Phospho-D-glycerate <=> 3-Phospho-D-glycerate (R01518, EC 5.4.2.12). Catalysed by 2,3-bisphosphoglycerate-independent phosphoglycerate mutase: yibO (Vch1786_I2629).

Name of this pathway: Glycine, serine and threonine metabolism - Vibrio cholerae O1 2010EL-1786
KEGG pathway vce00260
Class: Metabolism > Amino acid metabolism

Modules complete in this genome:
* Serine biosynthesis, glycerate-3P => serine (M00020)
* Ectoine biosynthesis, aspartate => ectoine (M00033)
* Threonine biosynthesis, aspartate => homoserine => threonine (M00018)
* Glycine cleavage system (M00621)
